Novobiocin biosynthesis in Paenibacillus polymyxa M1
Subsystem of Path2Models BMID000000142660, a genome-scale metabolic model of Paenibacillus polymyxa M1. It holds 2 reactions and 2 genes.
The model assigns no subsystems; reactions are grouped by the KEGG pathway of their KEGG reaction, so a group may be only a fragment of its pathway. Arrows are two-way because the pipeline did not curate directions.

- 2-oxoglutarate + L-tyrosine zwitterion <=> 3-(4-hydroxyphenyl)pyruvate + L-glutamate in the intracellular. L-tyrosine:2-oxoglutarate aminotransferase (EC 2.6.1.1, 2.6.1.5, 2.6.1.57, 2.6.1.9), encoded by PPM_2924. KEGG R00734.
- prephenate + NAD(+) <=> NADH(2-) + CO(2) + 3-(4-hydroxyphenyl)pyruvate in the intracellular. Prephenate:NAD+ oxidoreductase(decarboxylating) (EC 1.3.1.12, 1.3.1.43, 1.3.1.52), encoded by PPM_2923. KEGG R01728.